AGORA2 Escherichia coli KTE99: Methionine and cysteine metabolism
Organism: Escherichia coli KTE99
30 reactions and 46 genes.

1. homoserine O-succinyltransferase, EC 2.3.1.46
   L-homoserine + Succinyl-CoA → CoA + O-Succinyl-L-homoserine  (cytosol)
   Genes: 1169371.3.4341.peg
   MetaNetX MNXR3051

2. O-succinylhomoserine lyase reversible, EC 4.2.99.9
   L-cysteine + O-Succinyl-L-homoserine ⇌ L-cystathionine + H+ + Succinate  (cytosol)
   Genes: WI3_RS02910 or WP_000197205.1
   MetaNetX MNXR15065

3. cystathionine b-lyase, EC 4.4.1.8
   L-cystathionine + H2O → L-homocysteine + Ammonium + Pyruvate  (cytosol)
   Genes: 1169371.3.3167_18.peg
   MetaNetX MNXR93712

4. Adenosylhomocysteinase, EC 3.3.1.1
   S-Adenosyl-L-homocysteine + H2O ⇌ Adenosine + L-homocysteine  (cytosol)
   Genes: WP_001007140.1 or WI3_RS03470 or WP_000891621.1
   MetaNetX MNXR578

5. Cystathionine Beta-Synthase, EC 4.2.1.22
   L-homocysteine + L-serine → L-cystathionine + H2O  (cytosol)
   Genes: 1169371.3.2578_5.peg or 1169371.3.2584_7.peg
   Rhea 10115; KEGG R01290; MetaNetX MNXR97019

6. Methionine Synthase, EC 2.1.1.13
   5-Methyltetrahydrofolate + L-homocysteine → H+ + L-methionine + 5,6,7,8-Tetrahydrofolate  (cytosol)
   Genes: 1169371.3.4346.peg
   Rhea 11175; KEGG R00946; MetaNetX MNXR101481

7. Methionine Adenosyltransferase, EC 2.5.1.6
   ATP + H2O + L-methionine → S-Adenosyl-L-methionine + phosphate + Diphosphate  (cytosol)
   Genes: WI3_RS26580 or WI3_RS08650
   Rhea 21083; KEGG R00177; MetaNetX MNXR101407

8. Methyltransferase, EC 2.1.1.-
   5 Methyltetrahydropteroyltri L glutamate + S-Adenosyl-L-homocysteine + H+ ⇌ S-Adenosyl-L-methionine + Tetrahydropteroyltri L glutamate  (cytosol)
   Genes: WI3_RS03535 or WP_000153937.1
   MetaNetX MNXR29256

9. S-adenosyl-L-methionine:(S)-coclaurine-N-methyltransferase
   S-Adenosyl-L-methionine + (S)-Coclaurine ⇌ S-Adenosyl-L-homocysteine + H+ + (S)-N-Methylcoclaurine  (cytosol)
   Genes: WP_001286540.1 or WI3_RS15800

10. S-adenosylhomocysteine nucleosidase reversible, EC 3.2.2.9
   S-Adenosyl-L-homocysteine + H2O ⇌ Adenine + S-Ribosyl-L-homocysteine  (cytosol)
   Genes: WI3_RS22015 and WI3_RS22015
   MetaNetX MNXR579

11. S-ribosylhomocysteine cleavage enzyme, EC 4.4.1.21
   S-Ribosyl-L-homocysteine → 4,5-dihydroxy-2,3-pentanedione + L-homocysteine  (cytosol)
   Genes: WI3_RS09930 or WP_001130208.1
   MetaNetX MNXR4623

12. 5 methyltetrahydropteroyltriglutamate homocysteine S methyltransferase, EC 2.1.1.14
   5 Methyltetrahydropteroyltri L glutamate + L-homocysteine → L-methionine + Tetrahydropteroyltri L glutamate  (cytosol)
   Genes: 1169371.3.4137_18.peg
   MetaNetX MNXR7613

13. methionine g lyase, EC 4.4.1.11
   H2O + L-methionine → 2-Oxobutanoate + Methanethiol + Ammonium  (cytosol)
   Genes: WI3_RS14030
   MetaNetX MNXR83302

14. O-succinylhomoserine lyase (elimination), reversible, EC 4.2.99.9
   H2O + O-Succinyl-L-homoserine ⇌ 2-Oxobutanoate + H+ + Ammonium + Succinate  (cytosol)
   Genes: WI3_RS02910 or WP_000197205.1
   MetaNetX MNXR84197

15. L-methionine methanethiol-lyase
   L-methionine ⇌ 2-Aminobut-2-enoate + Methanethiol  (cytosol)
   Genes: WI3_RS14030

16. L-methionine-S-oxide reductase, reversible, EC 1.8.4.13, 1.8.4.14
   L-Methionine Sulfoxide + Reduced thioredoxin ⇌ H2O + L-methionine + Oxidized thioredoxin  (cytosol)
   Genes: WI3_RS01315
   MetaNetX MNXR83306

17. cysteine synthase (Thiosulfate), EC 2.5.1.47
   O-Acetyl-L-serine + Reduced thioredoxin + thiosulfate(2-) ⇌ Acetate + L-cysteine + H+ + Sulfite + Oxidized thioredoxin  (cytosol)
   Genes: WI3_RS10965
   MetaNetX MNXR82091

18. Cysteine Desulfhydrase, EC 4.4.1.1
   L-cysteine + H2O → Hydrogen sulfide + Ammonium + Pyruvate  (cytosol)
   Genes: WI3_RS08175 or WP_001357669.1
   MetaNetX MNXR82085

19. cysteine synthase, EC 2.5.1.47
   O-Acetyl-L-serine + Hydrogen sulfide → Acetate + L-cysteine + H+  (cytosol)
   Genes: 1169371.3.2578_5.peg or 1169371.3.2584_7.peg
   MetaNetX MNXR30965

20. Cysteine Transaminase, EC 2.6.1.1, 2.6.1.3
   2-Oxoglutarate + L-cysteine ⇌ L-glutamate + 3-mercaptopyruvate  (cytosol)
   Genes: WP_000612049.1
   KEGG R00896; MetaNetX MNXR96990

21. 2-keto-4-methylthiobutyrate transamination, EC 2.6.1.5, 2.6.1.57
   2-keto-4-methylthiobutyrate + L-glutamate → 2-Oxoglutarate + L-methionine  (cytosol)
   Genes: WI3_RS20075
   KEGG R07396; MetaNetX MNXR95923

22. 3-Mercaptopyruvate:Cyanide Sulfurtransferase, EC 2.8.1.2
   3-mercaptopyruvate + Sulfite → Pyruvate + thiosulfate(2-)  (cytosol)
   Genes: WI3_RS19285 or WP_000951218.1
   Rhea 21743; KEGG R03105

23. 3-sulfolactate bisulfite-lyase
   3-Sulfolactate ⇌ H+ + Pyruvate + Sulfite  (cytosol)
   Genes: WI3_RS15300 or WP_001237802.1

24. 3-Mercaptolactate:NAD+ Oxidoreductase, EC 1.1.1.27
   3-Mercaptolactate + NAD+ ⇌ H+ + 3-mercaptopyruvate + NADH  (cytosol)
   Genes: WI3_RS04800 or WI3_RS13120
   MetaNetX MNXR69411

25. 3-Mercaptopyruvate Sulfurtransferase, EC 2.8.1.2
   hydrogen cyanide + 3-mercaptopyruvate → H+ + Pyruvate + thiocyanate  (cytosol)
   Genes: WP_000951218.1 or WI3_RS19285
   KEGG R03106; MetaNetX MNXR101422

26. O-Acetyl-L-homoserine succinate-lyase (adding cysteine), EC 2.5.1.48
   O-Acetyl-L-homoserine + L-cysteine → Acetate + L-cystathionine + H+  (cytosol)
   Genes: 1169371.3.4269.peg
   MetaNetX MNXR79604

27. S-adenosyl-L-methionine:S-adenosyl-L-methionine 3-amino-3-carboxypropyltransferase
   3 S-Adenosyl-L-methionine ⇌ 3 5-Methylthioadenosine + 4 H+ + Nicotianamine  (cytosol)
   Genes: WI3_RS10965

28. RE3009C
   Phosphoadenosine phosphosulfate + Reduced thioredoxin → 2 H+ + adenosine 3,5-bismonophosphate(4-) + Sulfite + Oxidized thioredoxin  (cytosol)
   Genes: (WI3_RS09575 and unknown gene) or (WP_000526509.1 or WP_000534660.1 or WP_000213028.1)
   MetaNetX MNXR83571

29. Serine acetyltransferase (EC 2.3.1.30)
   Acetyl-CoA + L-serine → O-Acetyl-L-serine + CoA  (cytosol)
   Genes: 1169371.3.2491_1.peg or 1169371.3.3876_1.peg or 1169371.3.455_4.peg
   MetaNetX MNXR4808

30. L-Serine Ammonia-Lyase Ec:4.3.1.17
   L-serine → Ammonium + Pyruvate  (cytosol)
   Genes: WP_000624295.1 or WP_000622140.1 or ((WI3_RS09400 or WI3_RS07355 or WI3_RS14530) and (WI3_RS09400 or WI3_RS14530 or WI3_RS07355))
   MetaNetX MNXR84190